Glycolysis / Gluconeogenesis in Parabacteroides distasonis ATCC 8503
Subsystem of KBase model GCF_000012845.1, a genome-scale metabolic model of Parabacteroides distasonis ATCC 8503. It holds 14 reactions and 24 genes.
The model file names no subsystems; reactions are grouped by the subsystem or pathway that their identifiers have in BiGG, VMH, KEGG or MetaCyc, so a group may be only a fragment of its pathway.

1. ATP:oxaloacetate carboxy-lyase (transphosphorylating;phosphoenolpyruvate-forming), EC 4.1.1.49
   ATP + Oxaloacetate → ADP + CO2 + Phosphoenolpyruvate  (cytosol)
   Genes: BDI_RS14015

2. ATP:pyruvate 2-O-phosphotransferase, EC 2.7.1.40
   ATP + Pyruvate ⇌ ADP + Phosphoenolpyruvate + H+  (cytosol)
   Genes: BDI_RS16485

3. 2-phospho-D-glycerate hydro-lyase (phosphoenolpyruvate-forming), EC 4.2.1.11
   2-Phospho-D-glycerate ⇌ H2O + Phosphoenolpyruvate  (cytosol)
   Genes: BDI_RS11750 and BDI_RS16955

4. D-Glyceraldehyde-3-phosphate:NAD+ oxidoreductase(phosphorylating), EC 1.2.1.12, 1.2.1.59
   NAD + Phosphate + Glyceraldehyde3-phosphate ⇌ NADH + H+ + 1,3-Bisphospho-D-glycerate  (cytosol)
   Genes: BDI_RS01435

5. ATP:3-phospho-D-glycerate 1-phosphotransferase, EC 2.7.2.3
   ATP + 3-Phosphoglycerate ⇌ ADP + 1,3-Bisphospho-D-glycerate  (cytosol)
   Genes: BDI_RS03330

6. D-glyceraldehyde-3-phosphate aldose-ketose-isomerase, EC 5.3.1.1
   Glyceraldehyde3-phosphate ⇌ Glycerone-phosphate  (cytosol)
   Genes: BDI_RS13470

7. acetyl-CoA:enzyme N6-(dihydrolipoyl)lysine S-acetyltransferase, EC 2.3.1.12
   Acetyl-CoA + Dihydrolipoamide ⇌ CoA + S-Acetyldihydrolipoamide  (cytosol)
   Genes: BDI_RS03410

8. 2-Phospho-D-glycerate 2,3-phosphomutase, EC 5.4.2.1, 5.4.2.11, 5.4.2.12
   2-Phospho-D-glycerate ⇌ 3-Phosphoglycerate  (cytosol)
   Genes: (BDI_RS02960 and BDI_RS13135) or BDI_RS13275

9. pyruvate:thiamin diphosphate acetaldehydetransferase (decarboxylating), EC 1.2.4.1, 2.2.1.6, 4.1.1.1
   Pyruvate + TPP + H+ → CO2 + 2-Hydroxyethyl-ThPP  (cytosol)
   Genes: BDI_RS10360 and BDI_RS10365

10. alpha-D-Glucose 1-phosphate 1,6-phosphomutase, EC 5.4.2.2, 5.4.2.5
   Glucose-1-phosphate ⇌ D-glucose-6-phosphate  (cytosol)
   Genes: BDI_RS10495

11. alpha-D-Glucose 6-phosphate ketol-isomerase, EC 5.1.3.15, 5.3.1.9
   D-glucose-6-phosphate ⇌ beta-D-Glucose 6-phosphate  (cytosol)
   Genes: BDI_RS00730 and BDI_RS16440

12. beta-D-Glucose 6-phosphate ketol-isomerase, EC 5.3.1.9
   beta-D-Glucose 6-phosphate ⇌ D-fructose-6-phosphate  (cytosol)
   Genes: BDI_RS00730 and BDI_RS16440

13. ATP:beta-D-glucose 6-phosphotransferase, EC 2.7.1.1, 2.7.1.2
   ATP + beta-D-Glucose ⇌ ADP + H+ + beta-D-Glucose 6-phosphate  (cytosol)
   Genes: (BDI_RS14380 and BDI_RS09320 and BDI_RS16435 and BDI_RS17935 and BDI_RS08140) or BDI_RS06250

14. D-glucose 1-epimerase, EC 5.1.3.3
   D-Glucose ⇌ beta-D-Glucose  (cytosol)
   Genes: BDI_RS08320 and BDI_RS18750

Genes: BDI_RS14015, BDI_RS16485, BDI_RS01435, BDI_RS00730, BDI_RS16440, BDI_RS13470, BDI_RS03410, BDI_RS14380, BDI_RS09320, BDI_RS16435, BDI_RS17935, BDI_RS08140, BDI_RS06250, BDI_RS03330, BDI_RS02960, BDI_RS13135, BDI_RS13275, BDI_RS10360, BDI_RS10365, BDI_RS11750, BDI_RS16955, BDI_RS10495, BDI_RS08320, BDI_RS18750